# Cardiolipin Biosynthesis CL(i-14:0/i-15:0/a-13:0/a-25:0) (SMP0062643, PW063598)

Organism: Homo sapiens
Category: Disease

## Description
Cardiolipin (CL) is an important component of the inner mitochondrial membrane where it constitutes about 20% of the total lipid composition. It is essential for the optimal function of numerous enzymes that are involved in mitochondrial energy metabolism. (Wikipedia) Cardiolipin biosynthesis occurs mainly in the mitochondria, but there also exists an alternative synthesis route for CDP-diacylglycerol that takes place in the endoplasmic reticulum. This second route may supplement this pathway. All membrane-localized enzymes are coloured dark green in the image. First, dihydroxyacetone phosphate (or glycerone phosphate) from glycolysis is used by the cytosolic enzyme glycerol-3-phosphate dehydrogenase [NAD(+)] to synthesize sn-glycerol 3-phosphate. Second, the mitochondrial outer membrane enzyme glycerol-3-phosphate acyltransferase esterifies an acyl-group to the sn-1 position of sn-glycerol 3-phosphate to form 1-acyl-sn-glycerol 3-phosphate (lysophosphatidic acid or LPA). Third, the enzyme 1-acyl-sn-glycerol-3-phosphate acyltransferase converts LPA into phosphatidic acid (PA or 1,2-diacyl-sn-glycerol 3-phosphate) by esterifying an acyl-group to the sn-2 position of the glycerol backbone. PA is then transferred to the inner mitochondrial membrane to continue cardiolipin synthesis. Fourth, magnesium-dependent phosphatidate cytidylyltransferase catalyzes the conversion of PA into CDP-diacylglycerol. Fifth, CDP-diacylglycerol--glycerol-3-phosphate 3-phosphatidyltransferase synthesizes phosphatidylglycerophosphate (PGP). Sixth, phosphatidylglycerophosphatase and protein-tyrosine phosphatase dephosphorylates PGP to form phosphatidylglycerol (PG). Last, cardiolipin synthase catalyzes the synthesis of cardiolipin by transferring a phosphatidyl group from a second CDP-diacylglycerol to PG. It requires a divalent metal cation cofactor. Newly synthesized cardiolipins undergo remodeling, a process carried out by the enzyme tafazzin. A mutated tafazzin gene disrupts this post-synthetic remodeling and causes Barth syndrome (BTHS), an X-linked human disease (PMID: 16973164). BTHS patients seem to lack acyl specificity and consequently, many potential cardiolipin species can exist (PMID: 16226238).

## Reactions and transport
1. NADH + Dihydroxyacetone phosphate + Hydrogen Ion => NAD + Glycerol 3-phosphate; catalysed by Glycerol-3-phosphate dehydrogenase [NAD(+)], cytoplasmic (GPD1)
2. Isotetradecanoyl-CoA + Glycerol 3-phosphate => Coenzyme A + LPA(i-14:0/0:0); catalysed by Glycerol-3-phosphate acyltransferase 1, mitochondrial (GPAM)
3. LPA(i-14:0/0:0) + Isopentadecanoyl-CoA => Coenzyme A + PA(i-14:0/i-15:0); catalysed by 1-acyl-sn-glycerol-3-phosphate acyltransferase epsilon (AGPAT5)
4. Cytidine triphosphate + PA(i-14:0/i-15:0) => CDP-DG(i-14:0/i-15:0) + Pyrophosphate; catalysed by Phosphatidate cytidylyltransferase 2 (CDS2); EC 2.7.7.41
5. CDP-DG(i-14:0/i-15:0) + Glycerol 3-phosphate => PGP(i-14:0/i-15:0) + Cytidine monophosphate; catalysed by CDP-diacylglycerol--glycerol-3-phosphate 3-phosphatidyltransferase, mitochondrial (PGS1); EC 2.7.8.5
6. PGP(i-14:0/i-15:0) + Water => PG(i-14:0/i-15:0) + Phosphate; catalysed by Phosphatidylglycerophosphatase and protein-tyrosine phosphatase 1 (PTPMT1)
7. CDP-DG(a-13:0/a-25:0) + PG(i-14:0/i-15:0) => Cytidine monophosphate + CL(i-14:0/i-15:0/a-13:0/a-25:0); catalysed by Cardiolipin synthase (CRLS1)

## Linked pathways
Glycolysis via Dihydroxyacetone phosphate

## Proteins
Phosphatidate cytidylyltransferase 2 (CDS2, O95674); Cardiolipin synthase (CRLS1, Q9UJA2); CDP-diacylglycerol--glycerol-3-phosphate 3-phosphatidyltransferase, mitochondrial (PGS1, Q32NB8); Glycerol-3-phosphate acyltransferase 1, mitochondrial (GPAM, Q9HCL2); Glycerol-3-phosphate dehydrogenase [NAD(+)], cytoplasmic (GPD1, P21695); Phosphatidylglycerophosphatase and protein-tyrosine phosphatase 1 (PTPMT1, Q8WUK0); 1-acyl-sn-glycerol-3-phosphate acyltransferase epsilon (AGPAT5, Q9NUQ2)

## Metabolites
CDP-DG(a-13:0/a-25:0); CDP-DG(i-14:0/i-15:0); CL(i-14:0/i-15:0/a-13:0/a-25:0); Coenzyme A; Cytidine monophosphate; Cytidine triphosphate; Dihydroxyacetone phosphate; Glycerol 3-phosphate; Hydrogen Ion; Isopentadecanoyl-CoA; Isotetradecanoyl-CoA; LPA(i-14:0/0:0); NAD; NADH; PA(i-14:0/i-15:0); PG(i-14:0/i-15:0); PGP(i-14:0/i-15:0); Phosphate; Pyrophosphate; Water

## References
PMID 16678169, PMID 21173190, PMID 22409430, PMID 18238778, PMID 16460752, PMID 24549054, PMID 7772607, PMID 14702039, PMID 17974005